AGORA2 Staphylococcus warneri SG1: Arginine and proline metabolism
Organism: Staphylococcus warneri SG1
32 reactions and 34 genes.

reaction | equation | compartment | EC | gene rule | PMID
1P4H2CBXLAH: 1-Pyrroline-4-hydroxy-2-carboxylate aminohydrolase (decyclizing) | 1-Pyrroline-4-hydroxy-2-carboxylate + H2O + H+ <-> 2,5-Dioxopentanoate + Ammonium | cytosol | 3.5.4.22 | g.31042.CDS.1621 | -
ACOTA: acetylornithine transaminase | N(2)-acetyl-L-ornithine + 2-Oxoglutarate <-> 2-acetamido-5-oxopentanoate + L-glutamate | cytosol | 2.6.1.11 | 1194526.3.1208_7.peg | -
ORNTAC: ornithine transacetylase | N(2)-acetyl-L-ornithine + L-glutamate <-> N-acetyl-L-glutamate(2-) + Ornithine | cytosol | 2.3.1.35 | 1194526.3.238_17.peg or 1194526.3.268_17.peg or 1194526.3.45_17.peg | -
ACGK: acetylglutamate kinase | N-acetyl-L-glutamate(2-) + ATP -> N-acetyl-L-gamma-glutamyl phosphate(3-) + ADP | cytosol | 2.7.2.8 | 1194526.3.1209_19_1.peg | -
HYPSUCORNS: putative succinylornthine synthesis (hypothetical reaction) | Ornithine + Succinate -> H2O + N2-Succinyl-L-ornithine | cytosol | - | - | -
ORNCD: ornithine cyclodeaminase | Ornithine -> Ammonium + L-proline | cytosol | 4.3.1.12 | 1194526.3.2111.peg | -
P5CRyr: L-ProlineNADP+ 5-oxidoreductase | NADP+ + L-proline <-> 1-Pyrroline-5-carboxylate + 2 H+ + NADPH | cytosol | 1.5.1.2 | 1194526.3.peg.1234 | -
PRO1x: L-ProlineNAD+ 5-Oxidoreductase | NAD+ + L-proline -> 1-Pyrroline-5-carboxylate + 2 H+ + NADH | cytosol | 1.5.1.2, 1.5.99.8 | g.31042.CDS.1325 | -
PROD2: Proline Dehydrogenase | FAD + L-proline -> 1-Pyrroline-5-carboxylate + FADH2 + H+ | cytosol | 1.5.-.-, 1.5.99.8 | g.31042.CDS.1284 | -
ADMDC: Adenosylmethionine Decarboxylase | S-Adenosyl-L-methionine + H+ -> S-Adenosylmethioninamine + CO2 | cytosol | 4.1.1.50 | - | -
ALPHNH: allophanate hydrolase | Allophanate + H2O + 3 H+ -> 2 CO2 + 2 Ammonium | cytosol | 3.5.1.54 | (g.31042.CDS.1830 or g.31042.CDS.2304) and (g.31042.CDS.1208 or g.31042.CDS.2258) | -
AMID: amidase | 4-Guanidinobutanamide + H2O -> 4-Guanidinobutanoate + Ammonium | cytosol | 3.5.1.4 | g.31042.CDS.115 | -
AMID2: amidase | H2O + 2-Phenylacetamide -> Ammonium + phenylacetate | cytosol | 3.5.1.4 | g.31042.CDS.115 | -
AMID4: amidase | Acetamide + H2O -> Acetate + Ammonium | cytosol | 3.5.1.4 | g.31042.CDS.115 | -
AMID5: amidase | Acrylamide + H2O -> acrylate + Ammonium | cytosol | 3.5.1.4 | g.31042.CDS.115 | -
ARGDA: Arginine deiminase | L-arginine + H2O -> L-citrulline + Ammonium | cytosol | 3.5.3.6 | g.31042.CDS.594 or g.31042.CDS.594 | -
ARGDC: arginine decarboxylase | L-arginine + H+ -> agmatinium(2+) + CO2 | cytosol | 4.1.1.19 | g.31042.CDS.2261 | -
CBMK: Carbamate kinase | ATP + CO2 + Ammonium -> ADP + Carbamoyl phosphate + 2 H+ | cytosol | - | g.31042.CDS.204 | -
ACOCT: N-acetylornithine carbamoyltransferase | N(2)-acetyl-L-ornithine + Carbamoyl phosphate -> N-Acetyl-L-citrulline + phosphate | cytosol | 2.1.3.9 | 1194526.3.peg.117 or 1194526.3.peg.242 | -
EHGLAT: L-Erythro-4-Hydroxyglutamate:2-Oxoglutarate Aminotransferase | 2-Oxoglutarate + erythro-4-hydroxy-L-glutamate(1-) -> 4-hydroxy-2-oxoglutarate(2-) + L-glutamate | cytosol | 2.6.1.1 | g.31042.CDS.743 | -
DDPGA: 2-dehydro-3-deoxy-phosphogluconate aldolase | 4-hydroxy-2-oxoglutarate(2-) <-> glyoxylate + Pyruvate | cytosol | 4.1.2.14 | (g.31042.CDS.2101 and g.31042.CDS.2101) or g.31042.CDS.2101 | -
GGGABADr: gamma-glutamyl-gamma aminobutyric acid dehydrogenase | gamma-glutamyl-gamma-butyraldehyde + H2O + NADP+ <-> gamma-glutamyl-gamma aminobutyric acid + 2 H+ + NADPH | cytosol | 1.2.1.- | g.31042.CDS.1116 | -
GGGABARr: Gamma-glutamyl-gamma aminobutyric acid dehydrogenase, NAD | gamma-glutamyl-gamma-butyraldehyde + H2O + NAD+ <-> gamma-glutamyl-gamma aminobutyric acid + 2 H+ + NADH | cytosol | 1.2.1.- | g.31042.CDS.1116 | -
MTAN: methylthioadenosine nucleosidase | 5-Methylthioadenosine + H2O -> 5-Methylthio-D-ribose + Adenine | cytosol | 3.2.2.16 | g.31042.CDS.1278 and g.31042.CDS.1278 | -
NOS1: Nitric Oxide Synthase (Intermediate Forming) | L-arginine + H+ + NADPH + O2 -> H2O + NADP+ + N-(omega)-Hydroxyarginine | cytosol | 1.14.13.39 | g.31042.CDS.663 | -
NWHARGOX: N-(omega)-Hydroxyarginine,NADPH:oxygen oxidoreductase (nitric-oxide-forming) | NADPH + 2 N-(omega)-Hydroxyarginine + 2 O2 -> 2 L-citrulline + 2 H2O + H+ + NADP+ + 2 Nitric oxide | cytosol | 1.14.13.165 | g.31042.CDS.663 | -
PROD3: Proline dehydrogenase (trans-4-Hydroxy-L-proline) | trans-4-hydroxy-L-proline + FAD <-> L-1-Pyrroline-3-hydroxy-5-carboxylate + FADH2 + H+ | cytosol | 1.5.99.8 | g.31042.CDS.1284 or g.31042.CDS.781 | -
SADH: Succinylarginine dihydrolase | 2 H2O + 2 H+ + N2-Succinyl-L-arginine -> CO2 + 2 Ammonium + N2-Succinyl-L-ornithine | cytosol | 2.6.1.69 | g.31042.CDS.594 | -
SPMDAT1: Spermidine acetyltransferase | Acetyl-CoA + Spermidine -> N(1)-acetylspermidinium(2+) + CoA + H+ | cytosol | 2.3.1.57 | g.31042.CDS.2170 | -
SPMDAT2: Spermidine acetyltransferase (N8) | Acetyl-CoA + Spermidine -> CoA + H+ + N(8)-acetylspermidinium(2+) | cytosol | 2.3.1.57, 2.6.1.29 | g.31042.CDS.2170 | -
SUCCITRDSs: N-succinyl-L-citrulline desuccinylase (spontaneous) | H2O + N-succinyl-L-citrulline -> L-citrulline + H+ + Succinate | cytosol | - | - | -
UREA: urease | H2O + 2 H+ + Urea -> CO2 + 2 Ammonium | cytosol | 3.5.1.5 | (g.31042.CDS.85 and g.31042.CDS.759 and g.31042.CDS.18) or (g.31042.CDS.889 and g.31042.CDS.682 and g.31042.CDS.760 and g.31042.CDS.538) | -